One subsystem of AGORA2 Streptococcus agalactiae str Gottschalk 998A, a genome-scale metabolic model of Streptococcus agalactiae str Gottschalk 998A, version 2.01: 18 reactions and 27 genes.

reaction | equation | compartment | EC | gene rule | PMID
1-Pyrroline-4-hydroxy-2-carboxylate aminohydrolase (decyclizing) | 1-Pyrroline-4-hydroxy-2-carboxylate + H2O + H+ <-> 2,5-Dioxopentanoate + Ammonium | cytosol | 3.5.4.22 | SAG0215_RS115005 | -
5-deoxyadenosine nuclosidase | 5-Deoxyadenosine + H2O -> 5-deoxyribose + Adenine | cytosol | - | - | -
Adenosylmethionine Decarboxylase | S-Adenosyl-L-methionine + H+ -> S-Adenosylmethioninamine + CO2 | cytosol | 4.1.1.50 | - | -
L-Arginine:glycine amidinotransferase | 4-Aminobutanoate + L-arginine <-> 4-Guanidinobutanoate + Ornithine | cytosol | - | SAG0215_RS112060 or SAG0215_RS117825 or fsa [WP_000873297.1] or SAG0215_RS112425 | -
ornithine transaminase | 2-Oxoglutarate + Ornithine -> L-Glutamate 5-semialdehyde + L-glutamate | cytosol | 2.6.1.13 | - | -
glutamate 5-kinase | ATP + L-glutamate -> ADP + L-Glutamate 5-phosphate | cytosol | 2.7.2.11 | 1105241.3.568.peg | -
Arginine deiminase | L-arginine + H2O -> L-citrulline + Ammonium | cytosol | 3.5.3.6 | (SAG0215_RS121370 or WP_000194840.1) or (WP_000194840.1 or SAG0215_RS121370) | -
Carbamate kinase | ATP + CO2 + Ammonium <-> ADP + Carbamoyl phosphate + 2 H+ | cytosol | 2.7.2.2 | SAG0215_RS121385 or WP_000237846.1 or SAG0215_RS121080 or arcC [WP_001074357.1] | -
N-acetylornithine carbamoyltransferase | N(2)-acetyl-L-ornithine + Carbamoyl phosphate -> N-Acetyl-L-citrulline + phosphate | cytosol | 2.1.3.9 | QOR44_RS01285 [WP_000203489.1] or WP_000141743.1 or tkt [WP_000141866.1] or SAG0215_RS112430 or QOR44_RS01290 [WP_001203821.1] or SAG0215_RS118735 | -
Creatinine iminohydrolase | creatinine + H2O + H+ <-> N-Methylhydantoin + Ammonium | cytosol | - | SAG0215_RS115015 | -
L-Erythro-4-Hydroxyglutamate:2-Oxoglutarate Aminotransferase | 2-Oxoglutarate + erythro-4-hydroxy-L-glutamate(1-) -> 4-hydroxy-2-oxoglutarate(2-) + L-glutamate | cytosol | 2.6.1.1 | QOR44_RS02875 [WP_000221826.1] or SAG0215_RS114250 | -
2-dehydro-3-deoxy-phosphogluconate aldolase | 4-hydroxy-2-oxoglutarate(2-) <-> glyoxylate + Pyruvate | cytosol | 4.1.2.14 | (SAG0215_RS116115 and SAG0215_RS116115) or SAG0215_RS116115 | -
gamma-glutamyl-gamma aminobutyric acid dehydrogenase | gamma-glutamyl-gamma-butyraldehyde + H2O + NADP+ <-> gamma-glutamyl-gamma aminobutyric acid + 2 H+ + NADPH | cytosol | 1.2.1.- | SAG0215_RS120020 or WP_000542450.1 | -
Gamma-glutamyl-gamma aminobutyric acid dehydrogenase, NAD | gamma-glutamyl-gamma-butyraldehyde + H2O + NAD+ <-> gamma-glutamyl-gamma aminobutyric acid + 2 H+ + NADH | cytosol | 1.2.1.- | WP_000542450.1 or SAG0215_RS120020 | -
methylthioadenosine nucleosidase | 5-Methylthioadenosine + H2O -> 5-Methylthio-D-ribose + Adenine | cytosol | 3.2.2.16 | SAG0215_RS117275 and SAG0215_RS117275 | -
L-ProlineNADP+ 5-oxidoreductase | NADP+ + L-proline <-> 1-Pyrroline-5-carboxylate + 2 H+ + NADPH | cytosol | 1.5.1.2 | SAG0215_RS114690 or WP_001865901.1 | -
L-ProlineNAD+ 5-Oxidoreductase | NAD+ + L-proline -> 1-Pyrroline-5-carboxylate + 2 H+ + NADH | cytosol | 1.5.1.2, 1.5.99.8 | WP_001865901.1 or SAG0215_RS114690 | -
Succinylarginine dihydrolase | 2 H2O + 2 H+ + N2-Succinyl-L-arginine -> CO2 + 2 Ammonium + N2-Succinyl-L-ornithine | cytosol | 2.6.1.69 | WP_000194840.1 or SAG0215_RS121370 | -

Subsystem: Arginine and proline metabolism